coumarins biosynthesis (engineered) in Klebsiella pneumoniae subsp. pneumoniae HS11286
Subsystem of Klebsiella_pneumoniae_subsp._pneumoniae_HS11286_Metacyc (JunGeng/Microbiota-D3), a genome-scale metabolic model of Klebsiella pneumoniae subsp. pneumoniae HS11286. It holds 3 reactions and 2 genes.

reaction | equation | compartment | EC | gene rule | PMID
L-tyrosine 3-monooxygenase | FADH2 + oxygen + L-tyrosine → FAD + L-dopa + H+ + H2O | system | - | KPHS_06260 | 21512819
4-coumarate 3-monooxygenase | 4-coumarate + FADH2 + oxygen → trans-caffeate + FAD + H+ + H2O | system | - | KPHS_06260 | 22475509
caffeoyl-CoA 3-O-methyltransferase;caffeoyl-CoA O-methyltransferase;caffeoyl-CoA-O-methyltransferase;caffeoyl-CoA 3-O methyltransferase | trans-caffeoyl-CoA + S-Adenosyl-L-methionine → S-adenosyl-L-homocysteine + trans-feruloyl-CoA + H+ | system | 2.1.1.104 | KPHS_23850 | -

Genes: KPHS_06260, KPHS_23850